Histidine metabolism - Bradyrhizobium sp. I71
KEGG pathway brai00340
Organism: Bradyrhizobium sp. I71 (Prokaryotes > Bacteria > Alphaproteobacteria > Bradyrhizobium)
The steps and any description are KEGG's general ones. This genome's genes are matched to them by orthology.
Only part of this genome's gene assignments is listed here.
Class: Metabolism > Amino acid metabolism

Histidine biosynthesis, PRPP => histidine (module M00026, complete in this genome):
Step 1: 5-Phospho-alpha-D-ribose 1-diphosphate <=> 1-(5-Phospho-D-ribosyl)-ATP. Reaction R01071.
Step 2: 1-(5-Phospho-D-ribosyl)-ATP => Phosphoribosyl-AMP. Reaction R04035.
Step 3: Phosphoribosyl-AMP => 5-(5-Phospho-D-ribosylaminoformimino)-1-(5-phosphoribosyl)-imidazole-4-carboxamide. Phosphoribosyl-AMP + H2O <=> 5-(5-Phospho-D-ribosylaminoformimino)-1-(5-phosphoribosyl)-imidazole-4-carboxamide (R04037, EC 3.5.4.19). Catalysed by phosphoribosyl-AMP cyclohydrolase: hisI (FJV43_03275).
Step 4: 5-(5-Phospho-D-ribosylaminoformimino)-1-(5-phosphoribosyl)-imidazole-4-carboxamide <=> N-(5'-Phospho-D-1'-ribulosylformimino)-5-amino-1-(5''-phospho-D-ribosyl)-4-imidazolecarboxamide (R04640, EC 5.3.1.16). Catalysed by phosphoribosylformimino-5-aminoimidazole carboxamide ribotide isomerase: hisA (FJV43_16755).
Step 5: N-(5'-Phospho-D-1'-ribulosylformimino)-5-amino-1-(5''-phospho-D-ribosyl)-4-imidazolecarboxamide => D-erythro-1-(Imidazol-4-yl)glycerol 3-phosphate. N-(5'-Phospho-D-1'-ribulosylformimino)-5-amino-1-(5''-phospho-D-ribosyl)-4-imidazolecarboxamide + L-Glutamine <=> D-erythro-1-(Imidazol-4-yl)glycerol 3-phosphate + 1-(5'-Phosphoribosyl)-5-amino-4-imidazolecarboxamide + L-Glutamate (R04558, EC 4.3.2.10). Catalysed by imidazole glycerol-phosphate synthase subunit HisF: hisF (FJV43_16750); imidazole glycerol-phosphate synthase subunit HisH: hisH (FJV43_16760).
Step 6: D-erythro-1-(Imidazol-4-yl)glycerol 3-phosphate => 3-(Imidazol-4-yl)-2-oxopropyl phosphate. Reaction R03457.
Step 7: 3-(Imidazol-4-yl)-2-oxopropyl phosphate <=> L-Histidinol phosphate. Reaction R03243.
Step 8: L-Histidinol phosphate => L-Histidinol. L-Histidinol phosphate + H2O <=> L-Histidinol + Orthophosphate (R03013, EC 3.1.3.15). Catalysed by histidinol-phosphatase: hisN (FJV43_21880), hisN (FJV43_31265).
Step 9: L-Histidinol => L-Histidinal. L-Histidinol + NAD+ <=> L-Histidinal + NADH + H+ (R03012, EC 1.1.1.23). Catalysed by histidinol dehydrogenase: hisD (FJV43_13555).
Step 10: L-Histidinal => L-Histidine. L-Histidinal + H2O + NAD+ <=> L-Histidine + NADH + H+ (R01163, EC 1.1.1.23). Catalysed by histidinol dehydrogenase: hisD.

Histidine degradation, histidine => N-formiminoglutamate => glutamate (module M00045, partly present):
Step 1: L-Histidine => Urocanate. L-Histidine <=> Urocanate + Ammonia (R01168, EC 4.3.1.3). Catalysed by histidine ammonia-lyase: hutH (FJV43_07055).
Step 2: Urocanate => 4-Imidazolone-5-propanoate. 4-Imidazolone-5-propanoate <=> Urocanate + H2O (R02914, EC 4.2.1.49). Catalysed by urocanate hydratase: FJV43_07050.
Step 3: 4-Imidazolone-5-propanoate => N-Formimino-L-glutamate. 4-Imidazolone-5-propanoate + H2O <=> N-Formimino-L-glutamate (R02288, EC 3.5.2.7). Catalysed by imidazolonepropionase: FJV43_07060.
Step 4: N-Formimino-L-glutamate => N-Formyl-L-glutamate. Reaction R02286.
Step 5: N-Formyl-L-glutamate => L-Glutamate. Reaction R00525.

Further reactions:
L-Histidine => Hercynine. L-Histidine + 3 S-Adenosyl-L-methionine + H+ <=> Hercynine + 3 S-Adenosyl-L-homocysteine (R01169, EC 2.1.1.44). Catalysed by L-histidine Nalpha-methyltransferase: egtD (FJV43_04625).

Modules complete in this genome:
Histidine biosynthesis, PRPP => histidine (M00026)
